EMBL GEMs Barnesiella viscericola DSM 18177 C46 DSM 18177: Methionine Metabolism
Organism: Barnesiella viscericola DSM 18177 C46 DSM 18177
13 reactions and 7 genes.
The model file names no subsystems; reactions are grouped by the subsystem or pathway that their identifiers have in BiGG, VMH, KEGG or MetaCyc, so a group may be only a fragment of its pathway.

1. Homoserine O trans acetylase, EC 2.3.1.31
   Acetyl-CoA + L-Homoserine ⇌ CoA + O Acetyl L homoserine  (cytosol)
   Genes: metA [WP_025278173_1] or BARVI_RS05815 [WP_025278338_1]

2. O acetylhomoserine  thiol  lyase, EC 2.5.1.49
   Hydrogen sulfide + O Acetyl L homoserine → Acetate + H+ + L-Homocysteine  (cytosol)
   Genes: BARVI_RS05815 [WP_025278338_1]

3. Methionine synthase, EC 2.1.1.13
   5-Methyltetrahydrofolate + L-Homocysteine → H+ + L-Methionine + 5,6,7,8-Tetrahydrofolate  (cytosol)
   Genes: metH [WP_025277803_1]

4. Methionine adenosyltransferase, EC 2.5.1.6
   ATP + H2O + L-Methionine → S-Adenosyl-L-methionine + Phosphate + Diphosphate  (cytosol)
   Genes: metK [WP_025278676_1]

5. Cytosine 5 methyltransferase, EC 2.1.1.37
   S-Adenosyl-L-methionine + Cytosine ⇌ S-Adenosyl-L-homocysteine + H+ + 5-Methylcytosine  (cytosol)

6. S-adenosylhomocysteine nucleosidase, EC 3.2.2.9
   S-Adenosyl-L-homocysteine + H2O → Adenine + S-Ribosyl-L-homocysteine  (cytosol)
   Genes: BARVI_RS05700 [WP_025278315_1]

7. S-ribosylhomocysteine cleavage enzyme, EC 4.4.1.21
   S-Ribosyl-L-homocysteine → 4,5-dihydroxy-2,3-pentanedione + L-Homocysteine  (cytosol)
   Genes: BARVI_RS05705 [WP_025278316_1]

8. 4,5-dihydroxy-2,3-pentanedione cyclization (spontaneous)
   4,5-dihydroxy-2,3-pentanedione → H2O + 4-hydroxy-5-methyl-3(2H)-furanone  (cytosol)
   Genes: none (spontaneous)

9. METS, EC 2.1.1.13
   5-Methyltetrahydrofolate + L-Homocysteine → L-Methionine + 5,6,7,8-Tetrahydrofolate  (cytosol)
   Genes: metH [WP_025277803_1]

10. Homoserine O-succinyltransferase, EC 2.3.1.46
   L-Homoserine + Succinyl-CoA → CoA + O-Succinyl-L-homoserine  (cytosol)
   Genes: metA [WP_025278173_1]

11. O-succinylhomoserine lyase (L-cysteine), EC 2.5.1.48
   L-Cysteine + O-Succinyl-L-homoserine → L-Cystathionine + H+ + Succinate  (cytosol)
   Genes: BARVI_RS05815 [WP_025278338_1]

12. Cystathionine b-lyase, EC 4.4.1.8
   L-Cystathionine + H2O → L-Homocysteine + Ammonium + Pyruvate  (cytosol)
   Genes: BARVI_RS02765 [WP_025277760_1]

13. O-succinylhomoserine lyase (H2S), EC 2.5.1.48
   Hydrogen sulfide + O-Succinyl-L-homoserine → H+ + L-Homocysteine + Succinate  (cytosol)
   Genes: BARVI_RS05815 [WP_025278338_1]

Genes: BARVI_RS05700, BARVI_RS05815, BARVI_RS02765, metA, metK, metH, BARVI_RS05705